AGORA2 Helicobacter pylori Hp A 14: Urea cycle
Organism: Helicobacter pylori Hp A 14
5 reactions and 7 genes.
Reactions are grouped by the subsystem they have in other AGORA2 strains.

1. Arginase (ARGN), EC 3.5.3.1
   L-arginine + H2O => Ornithine + Urea  (cytoplasm)
   Genes: AYS46_RS07005 or WP_000604503.1

2. Glycine Amidinotransferase, Cytosolic (GLYAMDTRc), EC 2.1.4.1
   L-arginine + Glycine <=> guanidinoacetic acid + Ornithine  (cytoplasm)
   Genes: WP_001155060.1 or AYS46_RS06775

3. Ornithine Decarboxylase (ORNDC), EC 4.1.1.17
   H+ + Ornithine => CO2 + Putrescine  (cytoplasm)
   Genes: AYS46_RS01265 or WP_000483573.1

4. Spermidine Synthase (SPMS), EC 2.5.1.16
   S-Adenosylmethioninamine + Putrescine => 5-Methylthioadenosine + H+ + Spermidine  (cytoplasm)
   Genes: AYS46_RS02355

5. L-Glutamate 5-Semialdehyde Dehydratase (Spontaneous) (G5SADs)
   L-Glutamate 5-semialdehyde => 1-Pyrroline-5-carboxylate + H2O + H+  (cytoplasm)